Organism: Saccharomyces cerevisiae S288C
Source: YMDB

## Proteins
Diacylglycerol O-acyltransferase 1 (DGA1, YOR245C, Q08650); Probable 1-acyl-sn-glycerol-3-phosphate acyltransferase (SLC1, YDL052C, P33333); Glycerol-3-phosphate O-acyltransferase 1 (GPT1, YBL011W, P32784); Glycerol-3-phosphate O-acyltransferase 2 (GPT2, YKR067W, P36148); Lysophospholipid acyltransferase (ALE1, YOR175C, Q08548); CTP-dependent diacylglycerol kinase 1 (DGK1, YOR311C, Q12382); Sterol esterase TGL1 (TGL1, YKL140W, P34163); Lipase 2 (TGL2, YDR058C, P54857); Lipase 3 (TGL3, YMR313C, P40308); Lipase 5 (TGL5, YOR081C, Q12043); Lipase 4 (TGL4, YKR089C, P36165); Monoglyceride lipase (YJU3, YKL094W, P28321); Phosphatidic acid phosphohydrolase 1 (PAH1, YMR165C, P32567); Lysophosphatidic acid:oleoyl-CoA acyltransferase 1 (LOA1, YPR139C, Q06508)

## Metabolites
Coenzyme A; CDP; Palmitic acid; Glycerol 3-phosphate; Cytidine triphosphate; Glycerol; cerotic acid; hydron; water; phosphate; PA(16:0/16:1(9Z)); DG(10:0/15:1(9Z)/0:0); LPA(10:0/0:0); MG(18:0/0:0/0:0); PA(10:0/15:1(9Z)); TG(10:0/15:1(9Z)/18:0)

## Reactions of these enzymes among the pathway's metabolites
1. DG(10:0/15:1(9Z)/0:0) + Cytidine triphosphate => PA(10:0/15:1(9Z)) + Hydrogen Ion + CDP; enzyme: CTP-dependent diacylglycerol kinase 1 (DGK1)
2. PA(10:0/15:1(9Z)) + Water => DG(10:0/15:1(9Z)/0:0) + Phosphate; enzyme: Phosphatidic acid phosphohydrolase 1 (PAH1)
3. DG(10:0/15:1(9Z)/0:0) + water => hydron + Palmitic acid + MG(18:0/0:0/0:0); enzyme: Lipase 3 (TGL3)
4. MG(18:0/0:0/0:0) + water => Palmitic acid + hydron + Glycerol; enzyme: Monoglyceride lipase (YJU3)

Pathway: Triacylglycerol metabolism TG(10:0/15:1(9Z)/18:0) (PW007637)